Gordonibacter_pamelaeae_7_10_1_bT_DSM_19378 (opencobra/cobratoolbox), a genome-scale metabolic model of Gordonibacter pamelaeae: subsystems with one or two reactions

Tyrosine metabolism
- H+ + 5-Carboxy-2-oxohept-3-enedioate => CO2 + 2-Hydroxyhepta-2-4-dienedioate in the cytosol. 5 carboxy 2 oxohept 3 enedioate decarboxylation, encoded by 657308.3.peg.694.
- 2-Oxoglutarate + L-tyrosine <=> L-glutamate(1-) + 3-(4-hydroxyphenyl)pyruvate in the cytosol. tyrosine transaminase (EC 2.6.1.1, 2.6.1.5, 2.6.1.57), encoded by 657308.3.peg.2067 or 657308.3.peg.2640.

Tropane, piperidine and pyridine alkaloid biosynthesis
- L-allysine => H+ + H2O + 1-piperideine-6-carboxylate in the cytosol. 2-Aminoadipate 6-semialdehyde (EC 1.2.1.31, 1.4.1.18), no gene assigned.

Pentose and glucuronate interconversions
- NADP+ + L-arabinitol <=> H+ + NADPH + L-arabinose in the cytosol. L-arabinitol:NADP oxidoreductase, encoded by 657308.3.peg.2341.
- H2O + 2 NAD+ + UDPglucose <=> 3 H+ + 2 NADH + UDP-D-glucuronate in the cytosol. UDPglucoseNAD+ oxidoreductase, encoded by 657308.3.peg.1312 or 657308.3.peg.1623 or 657308.3.peg.443.

beta-Alanine metabolism
- H2O + NAD+ + 4-Aminobutanal => 2 H+ + NADH + 4-Aminobutanoate in the cytosol. Aminobutyraldehyde dehydrogenase (EC 1.2.1.-, 1.2.1.19, 1.2.1.3), encoded by 657308.3.peg.358 or 657308.3.peg.461.
- NADP+ + H2O + 4-Aminobutanal <=> 2 H+ + NADPH + 4-Aminobutanoate in the cytosol. 4-Aminobutyraldehyde:nad[c]+ oxidoreductase, encoded by 657308.3.peg.358 or 657308.3.peg.461.

Butanoate metabolism
- H+ + NADH + crotonoyl-CoA(4-) <=> NAD+ + Butanoyl-CoA in the cytosol. acyl-CoA dehydrogenase (butanoyl-CoA) (EC 1.3.1.44, 1.3.1.9, 1.3.99.2), encoded by 657308.3.peg.1999.

Glutathione metabolism
- H2O + L-cysteinylglycine => Glycine + L-cysteine in the cytosol. alanyl aminopeptidase (cys-gly) (EC 3.4.11.1, 3.4.11.2, 3.4.11.23), encoded by 657308.3.peg.1139 or 657308.3.peg.1296 or 657308.3.peg.1657 or 657308.3.peg.577.

Biotin metabolism
- Diphosphate + Biotinyl-5'-AMP => H+ + ATP + Biotin in the cytosol. biotin-[acetyl-CoA-carboxylase] ligase, irreversible, encoded by 657308.3.peg.477.
- ATP + Holocarboxylase (biotin covalent bound to Lys residue of apoC) + Bicarbonate => H+ + phosphate + Carboxybiotin-carboxyl-carrier protein + ADP in the cytosol. biotin-carboxyl-carrier-protein:carbon-dioxide ligase (ADP-forming), encoded by 657308.3.peg.2074 and 657308.3.peg.2075 and 657308.3.peg.342 and 657308.3.peg.477.

Cholesterol metabolism
- Dimethylallyl diphosphate + Isopentenyl diphosphate => Diphosphate + Geranyl diphosphate in the cytosol. dimethylallyltranstransferase (EC 2.5.1.1), encoded by 657308.3.peg.1096.
- Isopentenyl diphosphate + Geranyl diphosphate => Diphosphate + Farnesyl diphosphate in the cytosol. geranyltranstransferase (EC 2.5.1.10), encoded by 657308.3.peg.1096.

Fructose and mannose metabolism
- D-Fructose 1-phosphate <=> D-Glyceraldehyde + Dihydroxyacetone phosphate in the cytosol. D-Fructose 1-phosphate D-glyceraldehyde-3-phosphate-lyase (EC 4.1.2.13), encoded by 657308.3.peg.2521.
- L-Rhamnulose 1-phosphate <=> Dihydroxyacetone phosphate + (S)-lactaldehyde in the cytosol. Rhamnulose-1-phosphate aldolase (EC 4.1.2.19), encoded by 657308.3.peg.2611.

Galactose metabolism
- H+ + UTP + D-Glucose 1-phosphate <=> Diphosphate + UDPglucose in the cytosol. UTP-glucose-1-phosphate uridylyltransferase, encoded by 657308.3.peg.413.
- UDPglucose <=> UDP-D-galactose(2-) in the cytosol. UDPglucose 4-epimerase (EC 5.1.3.2), encoded by 657308.3.peg.940.

tRNA Charging
- H+ + NADPH + L-Glutamyl-tRNA(Glu) => NADP+ + L-Glutamate 1-semialdehyde + tRNA (Glu) in the cytosol. glutamyl-tRNA reductase (EC 1.2.1.70), encoded by 657308.3.peg.1230.
- L-glutamate(1-) + ATP + tRNA (Glu) => AMP + Diphosphate + L-Glutamyl-tRNA(Glu) in the cytosol. Glutamyl-tRNA synthetase (EC 6.1.1, 6.1.1.17, 6.1.1.24), encoded by 657308.3.peg.1874.

Tetrahydrobiopterin metabolism
- H2O + GTP => H+ + Formate + 7,8-dihydroneopterin 3'-triphosphate(4-) in the cytosol. GTP cyclohydrolase I (EC 3.5.4.16), encoded by 657308.3.peg.2220.

Miscellaneous
- H2O + CO2 <=> H+ + Bicarbonate in the cytosol. carboxylic acid dissociation, encoded by 657308.3.peg.635.

Benzoate degradation
- H+ + cis,cis-Muconate <=> mucolactone in the cytosol. muconate cycloisomerase (EC 5.5.1.1), encoded by 657308.3.peg.2150.

Oxidative phosphorylation
- H2O + Diphosphate => H+ + 2 phosphate in the cytosol. inorganic diphosphatase (EC 3.6.1.1), encoded by 657308.3.peg.2821.

ROS detoxification
- Reduced thioredoxin + Hydrogen peroxide => 2 H2O + Oxidized thioredoxin in the cytosol. hydrogen peroxide reductase (thioredoxin) (EC 1.11.1.15, 1.11.1.16), encoded by 657308.3.peg.2412.
- 2 Hydrogen peroxide => 2 H2O + O2 in the cytosol. hydrogen-peroxide:hydrogen-peroxide oxidoreductase EC:1.11.1.6, encoded by 657308.3.peg.753.